One subsystem of mitoMAP (repaired Mouse-GEM GPR patch) (james-os/Metabolic-pipeline), a genome-scale metabolic model of Mus musculus: 12 reactions and 19 genes.

1. PCHOLPm hs Phosphatidylcholine + H2O --> Phosphatidate + Choline
   H2O + Phosphatidylcholine -> Choline + H + Phosphatidate  (mitochondrion)
   Genes: Pld3 or ENSG00000105223

2. CDSm CTP + Phosphatidate --> Diphosphate + CDP-diacylglycerol
   CTP + H + Phosphatidate <-> CDP-diacylglycerol + Diphosphate  (mitochondrion)
   Genes: Tamm41 or ENSG00000144559

3. PGPPTm CDP-diacylglycerol + sn-Glycerol 3-phosphate --> CMP + Phosphatidylglycerophosphate
   CDP-diacylglycerol + sn-Glycerol 3-phosphate -> CMP + H + Phosphatidylglycerophosphate  (mitochondrion)
   Genes: Pgs1 or ENSG00000087157

4. PGPP hsm mitoMap Phosphatidylglycerophosphate + H2O --> Phosphatidylglycerol + Orthophosphate
   H2O + Phosphatidylglycerophosphate -> Phosphatidylglycerol + Orthophosphate  (mitochondrion)
   Genes: Ptpmt1 or ENSG00000110536

5. CLS hsm mitoMap Phosphatidylglycerol + CDP-diacylglycerol --> Cardiolipin + CMP
   CDP-diacylglycerol + Phosphatidylglycerol -> Cardiolipin + CMP + H  (mitochondrion)
   Genes: Crls1 or Crls1

6. CLPN mitoMap 2 Phosphatidylglycerol --> Cardiolipin + Glycerol
   2 Phosphatidylglycerol <-> Cardiolipin + Glycerol  (mitochondrion)
   Genes: Crls1 or ENSG00000088766

7. GLYK ATP + Glycerol --> ADP + sn-Glycerol 3-phosphate, EC 2.7.1.30
   ATP + Glycerol -> ADP + sn-Glycerol 3-phosphate + H  (cytosol)
   Genes: Gk or ENSG00000198814

8. GLYC3Ptm Glycerol 3-phosphate transport - diffusion
   1.64 Proton Motive Force [mitochondrion] + sn-Glycerol 3-phosphate [cytosol] -> 1.64 Proton Motive Force [cytosol] + sn-Glycerol 3-phosphate [mitochondrion]

9. GPAMm hsB mitoMap sn-Glycerol 3-phosphate + Acyl-CoA --> 1-Acyl-sn-glycerol 3-phosphate + CoA
   sn-Glycerol 3-phosphate + Palmitoyl-CoA -> 1-Acyl-sn-glycerol 3-phosphate + CoA  (mitochondrion)
   Genes: Gpat2 or ENSG00000186281

10. AGPAT1B mitoMap 1-Acyl-sn-glycerol 3-phosphate + Acyl-CoA --> Phosphatidate + CoA
   1-Acyl-sn-glycerol 3-phosphate + Palmitoyl-CoA -> CoA + Phosphatidate  (mitochondrion)
   Genes: Agpat5 or ENSG00000155189

11. CYTK1m ATP + CMP --> ADP + CDP, EC 2.7.4.14, 2.7.4.25
   ATP + CMP <-> ADP + CDP  (mitochondrion)
   Genes: Cmpk2 or ENSG00000134326

12. NDPK3m ATP + CDP --> ADP + CTP, EC 2.7.4.6
   ATP + CDP <-> ADP + CTP  (mitochondrion)
   Genes: Nme4 or ENSG00000134326

Subsystem: Cardiolipin synthesis